KBase model GCF_000980835.1: genome-scale metabolic model of Corynebacterium kutscheri

The model has 985 reactions, 952 metabolites and 529 genes. Metabolites by compartment: cytosol 864, extracellular space 88.
The model file names no subsystems; reactions are grouped by the subsystem or pathway that their identifiers have in BiGG, VMH, KEGG or MetaCyc, so a group may be only a fragment of its pathway.

Subsystems (reactions, genes):
- Reactions with no subsystem: 196, 143
- Exchange and demand reactions: 91, 0
- Glycerophospholipid metabolism: 72, 7
- Transport: 61, 45
- Purine metabolism: 55, 43
- Porphyrin and chlorophyll metabolism: 35, 22
- Pyrimidine metabolism: 33, 28
- Transport, Inner Membrane: 26, 28
- Glycolysis / Gluconeogenesis: 19, 19
- Phenylalanine, tyrosine and tryptophan biosynthesis: 19, 17
- Glycine, serine and threonine metabolism: 18, 23
- Ubiquinone and other terpenoid-quinone biosynthesis: 15, 6
- Folate biosynthesis: 13, 7
- Arginine and proline metabolism: 13, 10
- Terpenoid backbone biosynthesis: 13, 8
- Fatty acid biosynthesis: 12, 7
- Nicotinate and nicotinamide metabolism: 12, 7
- Pentose phosphate pathway: 12, 12
- Pantothenate and CoA biosynthesis: 11, 8
- Histidine metabolism: 11, 11
- Citrate cycle (TCA cycle): 10, 6
- Valine, leucine and isoleucine degradation: 10, 5
- Amino sugar and nucleotide sugar metabolism: 10, 8
- Riboflavin metabolism: 9, 5
- Alanine, aspartate and glutamate metabolism: 9, 10
- Oxidative Phosphorylation: 8, 11
- Valine, leucine and isoleucine biosynthesis: 8, 6
- Lysine biosynthesis: 8, 6
- Peptidoglycan biosynthesis: 7, 5
- Inorganic Ion Transport and Metabolism: 7, 8
- Starch and sucrose metabolism: 7, 6
- Vitamin B6 metabolism: 7, 6
- One carbon pool by folate: 7, 4
- Cofactor and Prosthetic Group Biosynthesis: 6, 6
- Cysteine and methionine metabolism: 6, 6
- Streptomycin biosynthesis: 5, 4
- Fatty acid elongation: 5, 1
- Pyruvate metabolism: 4, 4
- Transport, extracellular: 4, 3
- Galactose metabolism: 4, 5
- beta-Alanine metabolism: 4, 2
- Thiamine metabolism: 4, 2
- Carotenoid biosynthesis: 3, 1
- Methane metabolism: 3, 3
- Fructose and mannose metabolism: 3, 3
- Nitrogen metabolism: 3, 2
- Citric Acid Cycle: 3, 3
- D-Glutamine and D-glutamate metabolism: 3, 3
- Glycerolipid metabolism: 3, 4
- Phenylalanine metabolism: 2, 2
- Taurine and hypotaurine metabolism: 2, 2
- Transport, Vacuolar: 2, 1
- Inositol phosphate metabolism: 2, 1
- Carbon fixation in photosynthetic organisms: 2, 2
- superpathway of chorismate metabolism: 2, 1
- Glyoxylate and dicarboxylate metabolism: 2, 2
- Propanoate metabolism: 2, 2
- Glutathione metabolism: 2, 6
- L-idonate degradation: 2, 1
- Biotin metabolism: 2, 2
- Alternate Carbon Metabolism: 2, 2
- adenosylcobalamin biosynthesis II (aerobic): 2, 2
- D-Alanine metabolism: 2, 1
- aerobic respiration I (cytochrome c): 2, 4
- long-chain fatty acid activation: 2, 4
- Fatty acid synthesis: 2, 0
- (aminomethyl)phosphonate degradation: 1, 1
- Cysteine Metabolism: 1, 1
- Purine and Pyrimidine Biosynthesis: 1, 1
- Vitamin B12 metabolism: 1, 1
- Butirosin and neomycin biosynthesis: 1, 2
- Teichoic acid biosynthesis: 1, 1
- Peptidoglycan Metabolism: 1, 2
- Aminobenzoate degradation: 1, 1
- Pentose and glucuronate interconversions: 1, 1
- 1,3-propanediol biosynthesis (engineered): 1, 1
- Lipoic acid metabolism: 1, 1
- superoxide radicals degradation: 1, 2
- TCA cycle VII (acetate-producers): 1, 1
- Lysine degradation: 1, 0
- heterolactic fermentation: 1, 1
- ATP biosynthesis: 1, 6
- Carbohydrates and related molecules: 1, 1
- Butanoate metabolism: 1, 4
- ophiobolin F biosynthesis: 1, 1
- enterobacterial common antigen biosynthesis: 1, 1
- Quinone Biosynthesis: 1, 1
- Benzoate degradation: 1, 1
- Synthesis and degradation of ketone bodies: 1, 1
- Carbon fixation pathways in prokaryotes: 1, 2
- superpathway of cytosolic glycolysis (plants), pyruvate dehydrogenase and TCA cycle: 1, 1
- Styrene degradation: 1, 1
- trehalose biosynthesis I: 1, 1
- Nucleotide Metabolism: 1, 1
- superpathway of histidine, purine, and pyrimidine biosynthesis: 1, 1
- Fatty Acid Degradation: 1, 1
- Tryptophan metabolism: 1, 1
- Respiration: 1, 1
- sedoheptulose bisphosphate bypass: 1, 1
- superpathway of purine nucleotides de novo biosynthesis II: 1, 1
- pentose phosphate pathway (oxidative branch) I: 1, 1
- Fatty acid activation: 1, 4
- Valine, leucine, and isoleucine metabolism: 1, 0
- Threonine and Lysine Metabolism: 1, 0
- L-lysine biosynthesis I: 1, 0
- L-isoleucine degradation I: 1, 0
- L-leucine degradation I: 1, 0
- poly(ribitol phosphate) wall teichoic acid biosynthesis I (B. subtilis): 1, 0
- Alanine and Aspartate Metabolism: 1, 0
- Sulfur metabolism: 1, 0

Biomass reaction GramPositiveBiomass auto biomass: 41.2914 ATP + 0.00793966 NAD + 0.00793966 NADP + 0.00793966 CoA + 0.00793966 FAD + 0.00793966 Pyridoxal phosphate + 0.00793966 S-Adenosyl-L-methionine + 0.261005 L-Glutamate + 0.00793966 Heme + 0.00793966 Mn2+ + 0.409331 Glycine + 0.00793966 Zn2+ + 0.267561 L-Alanine + 0.0424026 GTP + 0.323695 L-Lysine + 0.148326 L-Aspartate + 0.00793966 GSH + 0.00793966 Sulfate + 0.193398 L-Arginine + 0.0261242 CTP + 0.261005 L-Glutamine + 0.216753 L-Serine + 0.00793966 TPP + 0.00793966 Cu2+ + 0.113498 L-Methionine + 0.0282247 UTP + 0.00793966 Ca2+ + 0.0544956 L-Tryptophan + 0.176189 L-Phenylalanine + 41.257 H+ + 0.11104 L-Tyrosine + 0.056954 L-Cysteine + 0.00793966 Tetrahydrofolate + 0.00793966 Cl- + 0.34746 L-Leucine + 0.0143778 dATP + 0.00793966 Putrescine + 0.0819482 L-Histidine + 0.161028 L-Proline + 0.148326 L-Asparagine + 0.00793966 Co2+ + 0.307716 L-Valine + 0.186842 L-Threonine + 0.00793966 Calomide + 0.00793966 10-Formyltetrahydrofolate + 0.00793966 K+ + 0.00793966 Riboflavin + 0.0124966 dGTP + 0.00793966 Mg + 0.00793966 Spermidine + 0.270429 L-Isoleucine + 0.00793966 5-Methyltetrahydrofolate + 0.0124966 dCTP + 0.0143778 TTP + 0.00793966 Siroheme + 0.00180606 Bactoprenyl diphosphate + 0.00793966 Fe2+ + 0.00793966 fe3 + 0.00180606 tcam + 0.00793966 ACP + 0.00793966 2-Demethylmenaquinone 8 + 0.00793966 Menaquinone 8 + 0.00858713 phosphatidylethanolamine dioctadecanoyl + 0.00858713 Phosphatidylglycerol dioctadecanoyl + 0.00793966 Ubiquinone-8 + 0.00180606 Peptidoglycan polymer (n subunits) + 0.00180606 glycerol teichoic acid (n=45), linked, unsubstituted + 0.00180606 glycerol teichoic acid (n=45), linked, D-ala substituted + 0.00180606 glycerol teichoic acid (n=45), linked, glucose substituted + 0.00858713 Diisoheptadecanoylphosphatidylethanolamine + 0.00858713 Dianteisoheptadecanoylphosphatidylethanolamine + 0.00858713 Diisoheptadecanoylphosphatidylglycerol + 0.00858713 Dianteisoheptadecanoylphosphatidylglycerol + 0.00180606 Stearoyllipoteichoic acid (n=24), linked, unsubstituted + 0.00180606 Isoheptadecanoyllipoteichoic acid (n=24), linked, unsubstituted + 0.00180606 Anteisoheptadecanoyllipoteichoic acid (n=24), linked, unsubstituted + 0.00180606 Stearoyllipoteichoic acid (n=24), linked, glucose substituted + 0.00180606 Isoheptadecanoyllipoteichoic acid (n=24), linked, glucose substituted + 0.00180606 Anteisoheptadecanoyllipoteichoic acid (n=24), linked, glucose substituted + 0.00180606 Stearoyllipoteichoic acid (n=24), linked, N-acetyl-D-glucosamine + 0.00180606 Isoheptadecanoyllipoteichoic acid (n=24), linked, N-acetyl-D-glucosamine + 0.00180606 Anteisoheptadecanoyllipoteichoic acid (n=24), linked, N-acetyl-D-glucosamine + 0.00180606 Stearoyllipoteichoic acid (n=24), linked, D-alanine substituted + 0.00180606 Isoheptadecanoyllipoteichoic acid (n=24), linked, D-alanine substituted + 0.00180606 Anteisoheptadecanoyllipoteichoic acid (n=24), linked, D-alanine substituted + 0.00858713 Stearoylcardiolipin (B. subtilis) + 0.00858713 Isoheptadecanoylcardiolipin (B. subtilis) + 0.00858713 Anteisoheptadecanoylcardiolipin (B. subtilis) + Protein biosynthesis + DNA replication + RNA transcription => 45.354 H2O + 41.257 ADP + 41.2491 Phosphate + 0.184895 PPi + 0.00793966 Dimethylbenzimidazole + 0.00793966 Cobinamide + Biomass + 0.00793966 apo-ACP + 0.00722423 Peptidoglycan polymer (n-1 subunits)